# Carbon metabolism - Buchnera aphidicola 5A (Acyrthosiphon pisum)
KEGG pathway bap01200
Organism: Buchnera aphidicola 5A (Acyrthosiphon pisum) (Prokaryotes > Bacteria > Enterobacteria > Buchnera)
The steps and any description are KEGG's general ones. This genome's genes are matched to them by orthology.
Class: Pathway map

Carbon metabolism is the most basic aspect of life. This map presents an overall view of central carbon metabolism, where the number of carbons is shown for each compound denoted by a circle, excluding a cofactor (CoA, CoM, THF, or THMPT) that is replaced by an asterisk. The map contains carbon utilization pathways of glycolysis (map00010), pentose phosphate pathway (map00030), and citrate cycle (map00020), and six known carbon fixation pathways (map00710 and map00720) as well as some pathways of methane metabolism (map00680). The six carbon fixation pathways are: (1) reductive pentose phosphate cycle (Calvin cycle) in plants and cyanobacteria that perform oxygenic photosynthesis, (2) reductive citrate cycle in photosynthetic green sulfur bacteria and some chemolithoautotrophs, (3) 3-hydroxypropionate bi-cycle in photosynthetic green nonsulfur bacteria, two variants of 4-hydroxybutyrate pathways in Crenarchaeota called (4) hydroxypropionate-hydroxybutyrate cycle and (5) dicarboxylate-hydroxybutyrate cycle, and (6) reductive acetyl-CoA pathway in methanogenic bacteria.

Pentose phosphate pathway (Pentose phosphate cycle) (module M00004, complete in this genome)
1. beta-D-Glucose 6-phosphate => D-Glucono-1,5-lactone 6-phosphate. beta-D-Glucose 6-phosphate + NADP+ <=> D-Glucono-1,5-lactone 6-phosphate + NADPH + H+ (R02736, EC 1.1.1.363, 1.1.1.49). Catalysed by glucose-6-phosphate 1-dehydrogenase: zwf (BUAP5A_313). Alternatively: beta-D-Glucose 6-phosphate + NAD+ <=> D-Glucono-1,5-lactone 6-phosphate + NADH + H+ (R10907, EC 1.1.1.363). Catalysed by glucose-6-phosphate 1-dehydrogenase: zwf.
2. D-Glucono-1,5-lactone 6-phosphate => 6-Phospho-D-gluconate. D-Glucono-1,5-lactone 6-phosphate + H2O <=> 6-Phospho-D-gluconate (R02035, EC 3.1.1.31). Catalysed by 6-phosphogluconolactonase: ybhE (BUAP5A_288).
3. 6-Phospho-D-gluconate => D-Ribulose 5-phosphate. 6-Phospho-D-gluconate + NADP+ <=> D-Ribulose 5-phosphate + CO2 + NADPH + H+ (R01528, EC 1.1.1.44). Catalysed by 6-phosphogluconate dehydrogenase: gnd (BUAP5A_105). Alternatively: 6-Phospho-D-gluconate + NAD+ <=> D-Ribulose 5-phosphate + CO2 + NADH + H+ (R10221, EC 1.1.1.343). Catalysed by 6-phosphogluconate dehydrogenase: gnd.
4. D-Ribulose 5-phosphate <=> D-Xylulose 5-phosphate (R01529, EC 5.1.3.1). Catalysed by ribulose-phosphate 3-epimerase: rpe (BUAP5A_530).
5. From the product of step 3: D-Ribulose 5-phosphate <=> D-Ribose 5-phosphate. D-Ribose 5-phosphate <=> D-Ribulose 5-phosphate (R01056, EC 5.3.1.6). Catalysed by ribose 5-phosphate isomerase A: rpiA (BUAP5A_404).
6. D-Ribose 5-phosphate + D-Xylulose 5-phosphate <=> Sedoheptulose 7-phosphate + D-Glyceraldehyde 3-phosphate. Sedoheptulose 7-phosphate + D-Glyceraldehyde 3-phosphate <=> D-Ribose 5-phosphate + D-Xylulose 5-phosphate (R01641, EC 2.2.1.1). Catalysed by transketolase: tktB (BUAP5A_092).
7. Sedoheptulose 7-phosphate + D-Glyceraldehyde 3-phosphate <=> D-Erythrose 4-phosphate + D-Fructose 6-phosphate (R08575, EC 2.2.1.2). Catalysed by transaldolase: talA (BUAP5A_091).
8. D-Erythrose 4-phosphate + D-Xylulose 5-phosphate <=> D-Fructose 6-phosphate + D-Glyceraldehyde 3-phosphate. D-Fructose 6-phosphate + D-Glyceraldehyde 3-phosphate <=> D-Erythrose 4-phosphate + D-Xylulose 5-phosphate (R01067, EC 2.2.1.1). Catalysed by transketolase: tktB.
9. D-Fructose 6-phosphate <=> alpha-D-Glucose 6-phosphate. alpha-D-Glucose 6-phosphate <=> D-Fructose 6-phosphate (R13199, EC 5.3.1.9). Catalysed by glucose-6-phosphate isomerase: pgi (BUAP5A_566).
10. alpha-D-Glucose 6-phosphate <=> beta-D-Glucose 6-phosphate (R02739, EC 5.3.1.9). Catalysed by glucose-6-phosphate isomerase: pgi.

Glycolysis, core module involving three-carbon compounds (module M00002, complete in this genome)
1. Glycerone phosphate <=> D-Glyceraldehyde 3-phosphate. D-Glyceraldehyde 3-phosphate <=> Glycerone phosphate (R01015, EC 5.3.1.1). Catalysed by triosephosphate isomerase (TIM): tpiA (BUAP5A_301).
2. D-Glyceraldehyde 3-phosphate <=> 3-Phospho-D-glyceroyl phosphate. D-Glyceraldehyde 3-phosphate + Orthophosphate + NAD+ <=> 3-Phospho-D-glyceroyl phosphate + NADH + H+ (R01061, EC 1.2.1.12). Catalysed by glyceraldehyde 3-phosphate dehydrogenase (phosphorylating): gapA (BUAP5A_292).
3. 3-Phospho-D-glyceroyl phosphate <=> 3-Phospho-D-glycerate. ATP + 3-Phospho-D-glycerate <=> ADP + 3-Phospho-D-glyceroyl phosphate (R01512, EC 2.7.2.3). Catalysed by phosphoglycerate kinase: pgk (BUAP5A_443).
4. 3-Phospho-D-glycerate <=> 2-Phospho-D-glycerate. 2-Phospho-D-glycerate <=> 3-Phospho-D-glycerate (R01518, EC 5.4.2.11). Catalysed by 2,3-bisphosphoglycerate-dependent phosphoglycerate mutase: gpmA (BUAP5A_298).
5. 2-Phospho-D-glycerate <=> Phosphoenolpyruvate. 2-Phospho-D-glycerate <=> Phosphoenolpyruvate + H2O (R00658, EC 4.2.1.11). Catalysed by enolase 1/2/3: eno (BUAP5A_410).
6. Phosphoenolpyruvate => Pyruvate. ATP + Pyruvate <=> ADP + Phosphoenolpyruvate (R00200, EC 2.7.1.40). Catalysed by pyruvate kinase: pykA (BUAP5A_312).

Cysteine biosynthesis, serine => cysteine (module M00021, complete in this genome)
1. L-Serine => O-Acetyl-L-serine. L-Serine + Acetyl-CoA <=> O-Acetyl-L-serine + CoA (R00586, EC 2.3.1.30). Catalysed by serine O-acetyltransferase: cysE (BUAP5A_053).
2. O-Acetyl-L-serine + Hydrogen sulfide => L-Cysteine. O-Acetyl-L-serine + Hydrogen sulfide <=> L-Cysteine + Acetate (R00897, EC 2.5.1.47). Catalysed by cysteine synthase: cysK (BUAP5A_065).

Phosphate acetyltransferase-acetate kinase pathway, acetyl-CoA => acetate (module M00579, complete in this genome)
1. Acetyl-CoA <=> Acetyl phosphate. Acetyl-CoA + Orthophosphate <=> CoA + Acetyl phosphate (R00230, EC 2.3.1.8). Catalysed by phosphate acetyltransferase: pta (BUAP5A_173).
2. Acetyl phosphate <=> Acetate. ATP + Acetate <=> ADP + Acetyl phosphate (R00315, EC 2.7.2.1). Catalysed by acetate kinase: ackA (BUAP5A_172).

Reductive pentose phosphate cycle (Calvin cycle) (module M00165, partly present)
1. CO2 + D-Ribulose 1,5-bisphosphate => 3-Phospho-D-glycerate. Reaction R00024. No gene is listed for this step.
2. 3-Phospho-D-glycerate <=> 3-Phospho-D-glyceroyl phosphate. Reaction R01512 (pgk), as in step 3 of module M00002.
3. 3-Phospho-D-glyceroyl phosphate <=> D-Glyceraldehyde 3-phosphate. Reaction R01061 (gapA), as in step 2 of module M00002.
4. D-Glyceraldehyde 3-phosphate <=> Glycerone phosphate. Reaction R01015 (tpiA), as in step 1 of module M00002.
5. D-Glyceraldehyde 3-phosphate + Glycerone phosphate <=> D-Fructose 1,6-bisphosphate. D-Fructose 1,6-bisphosphate <=> Glycerone phosphate + D-Glyceraldehyde 3-phosphate (R01068, EC 4.1.2.13). Catalysed by fructose-bisphosphate aldolase, class II: fba (BUAP5A_444).
6. D-Fructose 1,6-bisphosphate => D-Fructose 6-phosphate. Reaction R00762. No gene is listed for this step.
7. D-Fructose 6-phosphate + D-Glyceraldehyde 3-phosphate <=> D-Erythrose 4-phosphate + D-Xylulose 5-phosphate. Reaction R01067 (tktB), as in step 8 of module M00004.
8. D-Erythrose 4-phosphate + Glycerone phosphate => Sedoheptulose 1,7-bisphosphate. Sedoheptulose 1,7-bisphosphate <=> Glycerone phosphate + D-Erythrose 4-phosphate (R01829, EC 4.1.2.13). Catalysed by fructose-bisphosphate aldolase, class II: fba.
9. From the product of step 7: D-Erythrose 4-phosphate + D-Fructose 6-phosphate <=> Sedoheptulose 7-phosphate + D-Glyceraldehyde 3-phosphate. Reaction R08575 (talA), as in step 7 of module M00004.
10. From the product of step 8: Sedoheptulose 1,7-bisphosphate => Sedoheptulose 7-phosphate. Reaction R01845. No gene is listed for this step.
11. Sedoheptulose 7-phosphate + D-Glyceraldehyde 3-phosphate <=> D-Ribose 5-phosphate + D-Xylulose 5-phosphate. Reaction R01641 (tktB), as in step 6 of module M00004.
12. D-Ribose 5-phosphate <=> D-Ribulose 5-phosphate. Reaction R01056 (rpiA), as in step 5 of module M00004.
13. From the product of step 11: D-Xylulose 5-phosphate <=> D-Ribulose 5-phosphate. Reaction R01529 (rpe), as in step 4 of module M00004.
14. D-Ribulose 5-phosphate => D-Ribulose 1,5-bisphosphate. Reaction R01523. No gene is listed for this step.

Further reactions
* D-Fructose 6-phosphate => D-Fructose 1,6-bisphosphate. ATP + D-Fructose 6-phosphate <=> ADP + D-Fructose 1,6-bisphosphate (R00756, EC 2.7.1.11). Catalysed by 6-phosphofructokinase 1: pfkA (BUAP5A_299).
* Glycine => L-Serine. 5,10-Methylenetetrahydrofolate + Glycine + H2O <=> Tetrahydrofolate + L-Serine (R00945, EC 2.1.2.1). Catalysed by glycine hydroxymethyltransferase: glyA (BUAP5A_284).
* Glycine => Ammonia. Glycine + Tetrahydrofolate + NAD+ <=> 5,10-Methylenetetrahydrofolate + Ammonia + CO2 + NADH + H+ (R01221, EC 1.4.1.27). Catalysed by dihydrolipoyl dehydrogenase: lpdA (BUAP5A_204).
* 10-Formyltetrahydrofolate => 5,10-Methenyltetrahydrofolate. 5,10-Methenyltetrahydrofolate + H2O <=> 10-Formyltetrahydrofolate + H+ (R01655, EC 3.5.4.9). Catalysed by methylenetetrahydrofolate dehydrogenase (NADP+) / methenyltetrahydrofolate cyclohydrolase: folD (BUAP5A_479).
* 5,10-Methenyltetrahydrofolate => 5,10-Methylenetetrahydrofolate. 5,10-Methylenetetrahydrofolate + NADP+ <=> 5,10-Methenyltetrahydrofolate + NADPH (R01220, EC 1.5.1.5). Catalysed by methylenetetrahydrofolate dehydrogenase (NADP+) / methenyltetrahydrofolate cyclohydrolase: folD.
* 5,10-Methylenetetrahydrofolate => 5-Methyltetrahydrofolate. 5-Methyltetrahydrofolate + NAD+ <=> 5,10-Methylenetetrahydrofolate + NADH + H+ (R07168, EC 1.5.1.54). Catalysed by methylenetetrahydrofolate reductase (NADH): metF (BUAP5A_045).
* Dihydrolipoylprotein => Lipoylprotein. Dihydrolipoylprotein + NAD+ <=> Lipoylprotein + NADH + H+ (R03815, EC 1.8.1.4). Catalysed by dihydrolipoyl dehydrogenase: lpdA.
* 3-Phosphonooxypyruvate => O-Phospho-L-serine. O-Phospho-L-serine + 2-Oxoglutarate <=> 3-Phosphonooxypyruvate + L-Glutamate (R04173, EC 2.6.1.52). Catalysed by phosphoserine aminotransferase: serC (BUAP5A_305).
* D-Ribose 5-phosphate <=> 5-Phospho-alpha-D-ribose 1-diphosphate. ATP + D-Ribose 5-phosphate <=> AMP + 5-Phospho-alpha-D-ribose 1-diphosphate (R01049, EC 2.7.6.1). Catalysed by ribose-phosphate pyrophosphokinase: prsA (BUAP5A_166).
* Pyruvate => Acetyl-CoA. Pyruvate + CoA + NAD+ <=> Acetyl-CoA + CO2 + NADH + H+ (R00209, EC 1.2.1.104). Catalysed by pyruvate dehydrogenase E1 component: aceE (BUAP5A_202); dihydrolipoyl dehydrogenase: lpdA; pyruvate dehydrogenase E2 component (dihydrolipoyllysine-residue acetyltransferase): aceF (BUAP5A_203).
* 2-Oxoglutarate => Succinyl-CoA. 2-Oxoglutarate + CoA + NAD+ <=> Succinyl-CoA + CO2 + NADH + H+ (R08549, EC 1.2.1.105). Catalysed by 2-oxoglutarate dehydrogenase E1 component: sucA (BUAP5A_296); dihydrolipoyl dehydrogenase: lpdA; 2-oxoglutarate dehydrogenase E2 component (dihydrolipoamide succinyltransferase): sucB (BUAP5A_297).
* alpha-D-Glucose 6-phosphate <=> beta-D-Fructose 6-phosphate (R02740, EC 5.3.1.9). Catalysed by glucose-6-phosphate isomerase: pgi.

Modules complete in this genome
* Cysteine biosynthesis, serine => cysteine (M00021)
* Glycolysis, core module involving three-carbon compounds (M00002)
* Pentose phosphate pathway (Pentose phosphate cycle) (M00004)
* PRPP biosynthesis, ribose-5P => PRPP (M00005)
* Pentose phosphate pathway, oxidative phase, glucose-6P => ribulose-5P (M00006)
* Pentose phosphate pathway, non-oxidative phase, fructose-6P => ribose-5P (M00007)
* Phosphate acetyltransferase-acetate kinase pathway, acetyl-CoA => acetate (M00579)
* Pyruvate oxidation, pyruvate => acetyl-CoA (M00307)
